KBase model GCF_000020145.1: Pantothenate and CoA biosynthesis
Organism: Elusimicrobium minutum Pei191
11 reactions and 4 genes.
The model file names no subsystems; reactions are grouped by the subsystem or pathway that their identifiers have in BiGG, VMH, KEGG or MetaCyc, so a group may be only a fragment of its pathway.

1. CoA:apo-[acyl-carrier-protein] pantetheinephosphotransferase (rxn06023_c0), EC 2.7.8.-, 2.7.8.7
   CoA + apo-ACP <-> Adenosine 3-5-bisphosphate + ACP  (cytosol)
   Genes: EMIN_RS06705

2. ATP:pantothenate 4'-phosphotransferase (rxn12510_c0), EC 2.7.1.33
   ATP + PAN <-> ADP + H+ + 4-phosphopantothenate  (cytosol)
   Genes: EMIN_RS02030

3. (R)-4'-Phosphopantothenate:L-cysteine ligase (rxn09177_c0), EC 6.3.2.5
   CTP + L-Cysteine + 4-phosphopantothenate -> PPi + CMP + 2 H+ + (R)-4'-Phosphopantothenoyl-L-cysteine  (cytosol)

4. N-[(R)-4'-Phosphopantothenoyl]-L-cysteine carboxy-lyase (rxn02341_c0), EC 4.1.1.36
   H+ + (R)-4'-Phosphopantothenoyl-L-cysteine -> CO2 + Phosphopantetheine  (cytosol)

5. ATP:pantetheine-4'-phosphate adenylyltransferase (rxn02175_c0), EC 2.7.7.3
   ATP + Phosphopantetheine <-> PPi + Dephospho-CoA  (cytosol)
   Genes: EMIN_RS00540

6. ATP:dephospho-CoA 3'-phosphotransferase (rxn00100_c0), EC 2.7.1.24
   ATP + Dephospho-CoA -> ADP + CoA + H+  (cytosol)
   Genes: EMIN_RS02575

7. pyruvate:pyruvate acetaldehydetransferase (decarboxylating) (rxn00003_c0), EC 2.2.1.6
   2 Pyruvate + H+ -> CO2 + ALCTT  (cytosol)

8. 2,3-Dihydroxy-3-methylbutanoate:NADP+ oxidoreductase (isomerizing) (rxn02186_c0), EC 1.1.1.86
   NADPH + H+ + ALCTT -> NADP + 2,3-Dihydroxy-isovalerate  (cytosol)

9. 2,3-Dihydroxy-3-methylbutanoate hydro-lyase (rxn00898_c0), EC 4.2.1.9
   2,3-Dihydroxy-isovalerate -> H2O + 3-Methyl-2-oxobutanoate  (cytosol)

10. 5,10-Methylenetetrahydrofolate:3-methyl-2-oxobutanoate hydroxymethyltransferase (rxn00912_c0), EC 2.1.2.11
   H2O + 3-Methyl-2-oxobutanoate + 5-10-Methylenetetrahydrofolate -> Tetrahydrofolate + 2-Dehydropantoate  (cytosol)

11. (R)-Pantoate:NADP+ 2-oxidoreductase (rxn01790_c0), EC 1.1.1.169
   NADPH + H+ + 2-Dehydropantoate -> NADP + Pantoate  (cytosol)

Genes: EMIN_RS02575, EMIN_RS00540, EMIN_RS06705, EMIN_RS02030